Glycolysis/Gluconeogenesis in Yarrowia lipolytica CLIB122
Subsystem of blankName (bioengtaltech/eciYali5-GEM), a genome-scale metabolic model of Yarrowia lipolytica CLIB122. It holds 25 reactions and 27 genes.

reaction | equation | compartment | EC | gene rule | PMID
acetyl-CoA synthetase nuclear | acetate + ATP + CoA => acetyl-CoA + AMP + diphosphate | nucleus | - | YALI0F05962g | - Closed in the default model.
alcohol dehydrogenase (ethanol to acetaldehyde) | NAD + ethanol => H+_p+1 + NADH + acetaldehyde | cytoplasm | - | YALI0A15147g or YALI0A16379g or YALI0D25630g or YALI0E07766g or YALI0E17787g | -
diphosphoglyceromutase | 1,3-bisphospho-D-glycerate <=> H+_p+1 + 2,3-bisphospho-D-glyceric acid | cytoplasm | - | YALI0B02728g | -
glyceraldehyde-3-phosphate dehydrogenase | NAD + phosphate + glyceraldehyde 3-phosphate <=> H+_p+1 + NADH + 1,3-bisphospho-D-glycerate | cytoplasm | - | YALI0C06369g | -
pyruvate decarboxylase (acetoin-forming) | pyruvate + H+_p+1 + acetaldehyde => (R)-acetoin + CO2 | cytoplasm | - | YALI0D10131g or YALI0D06930g | -
pyruvate kinase | H+_p+1 + phosphoenolpyruvate + ADP => pyruvate + ATP | cytoplasm | - | YALI0F09185g | -
phosphoglycerate kinase | ADP + 1,3-bisphospho-D-glycerate <=> ATP + 3-phosphoglycerate | cytoplasm | - | YALI0D12400g | -
phosphoglycerate mutase | 3-phosphoglycerate <=> 2-phospho-D-glyceric acid | cytoplasm | - | YALI0B02728g | -
enolase | 2-phospho-D-glyceric acid <=> phosphoenolpyruvate + H2O | cytoplasm | - | YALI0F16819g | -
aldehyde dehydrogenase (acetaldehyde, NADP) | acetaldehyde + H2O + NADP(+) => 2 H+_p+1 + acetate + NADPH | cytoplasm | - | YALI0C03025g | - Closed in the default model.
acetyl-CoA synthetase | ATP + acetate + CoA => diphosphate + acetyl-CoA + AMP | cytoplasm | - | YALI0F05962g | -
acetaldehyde dehydrogenase | NAD + acetaldehyde + H2O => H+_p+1 + NADH + acetate | cytoplasm | - | YALI0D07942g or YALI0F04444g | - Closed in the default model.
acetaldehyde condensation | 2 acetaldehyde => (R)-acetoin | cytoplasm | - | YALI0D10131g or YALI0D06930g | -
aldehyde dehydrogenase (acetylaldehyde, NAD) | H2O + NAD + acetaldehyde => acetate + 2 H+_p+1 + NADH | mitochondrion | - | YALI0E00264g | -
acetyl-CoA synthetase | acetate + ATP + CoA => diphosphate + AMP + acetyl-CoA | mitochondrion | - | YALI0F05962g | - Closed in the default model.
mitochondrial alcohol dehydrogenase | acetaldehyde + H+_p+1 + NADH => NAD + ethanol | mitochondrion | - | YALI0F29623g | -
aldehyde dehydrogenase (acetylaldehyde, NADP) | NADP(+) + H2O + acetaldehyde => NADPH + acetate + 2 H+_p+1 | mitochondrion | - | YALI0E00264g | - Closed in the default model.
hexokinase (D-glucose:ATP) | ATP + D-glucose => H+_p+1 + ADP + D-glucose 6-phosphate | cytoplasm | - | YALI0B22308g or YALI0E15488g | -
glucose-6-phosphate isomerase | D-glucose 6-phosphate <=> D-fructose 6-phosphate | cytoplasm | - | YALI0F07711g | -
phosphofructokinase | ATP + D-fructose 6-phosphate => H+_p+1 + ADP + D-fructose 1,6-bisphosphate | cytoplasm | - | YALI0D16357g | -
fructose-bisphosphatase | H2O + D-fructose 1,6-bisphosphate => D-fructose 6-phosphate + phosphate | cytoplasm | - | YALI0A15972g | -
fructose-bisphosphate aldolase | D-fructose 1,6-bisphosphate <=> dihydroxyacetone phosphate + glyceraldehyde 3-phosphate | cytoplasm | - | YALI0E26004g | -
triose-phosphate isomerase | dihydroxyacetone phosphate <=> glyceraldehyde 3-phosphate | cytoplasm | - | YALI0F05214g | -
phosphoglucomutase | D-glucose 6-phosphate <=> D-glucose 1-phosphate | cytoplasm | - | YALI0E02090g | -
phosphoenolpyruvate carboxykinase | ATP + oxaloacetate => phosphoenolpyruvate + ADP + CO2 | cytoplasm | - | YALI0C16995g | -